One subsystem of 12842 (SBRG/Pseudomonas_putida_GEMs), a genome-scale metabolic model of an organism or community that the file does not name: 74 reactions and 87 genes.
The model file names no subsystems; reactions are grouped by the subsystem or pathway that their identifiers have in BiGG, VMH, KEGG or MetaCyc, so a group may be only a fragment of its pathway.

1. silver transport out via proton antiport
   Silver [cytosol] + H+ [extracellular space] -> Silver [extracellular space] + H+ [cytosol]
   Genes: PP_5385 and PP_5386 and PP_5387 and PP_5388

2. aerobactin reductase
   2 Aerobactin + FADH2 -> 2 Aerobactin minus Fe3 + FAD + 2 Fe2+ + 2 H+  (cytosol)

3. aerobactin secretion to periplasm
   Aerobactin minus Fe3 [cytosol] + H+ [compartment p] -> Aerobactin minus Fe3 [compartment p] + H+ [cytosol]

4. iron Fe2 transport out via proton antiport periplasm
   Fe2+ [cytosol] + H+ [compartment p] -> Fe2+ [compartment p] + H+ [cytosol]
   Genes: PP_4774

5. ferroxidase, EC 1.16.3.1
   4 Fe2+ + 4 H+ + O2 -> 4 Iron (Fe3+) + 2 H2O  (compartment p)
   Genes: PP_5380 or PP_2205 or PP_1082

6. iron III transport via ABC system periplasm to cytoplasm, EC 3.6.3.30
   ATP [cytosol] + Iron (Fe3+) [compartment p] + H2O [cytosol] -> ADP [cytosol] + Iron (Fe3+) [cytosol] + H+ [cytosol] + Phosphate [cytosol]
   Genes: (PP_4881 and PP_4882 and PP_1078) or (PP_5196 and PP_5195 and PP_1078)

7. aerobactin reductase
   2 Aerobactin + Reduced FMN -> 2 Aerobactin minus Fe3 + 2 Fe2+ + FMN + 2 H+  (cytosol)

8. aerobactin Fe loading reaction spontaneous
   Aerobactin minus Fe3 + Iron (Fe3+) -> Aerobactin  (extracellular space)
   Genes: PP_s0001

9. calcium sodium antiporter 11
   Calcium [cytosol] + Sodium [compartment p] <-> Calcium [compartment p] + Sodium [cytosol]
   Genes: PP_0928

10. chloride transport out via proton antiport 21 periplasm
   2 Chloride [compartment p] + H+ [cytosol] -> 2 Chloride [cytosol] + H+ [compartment p]
   Genes: PP_3959

11. FMNH2 dependent monooxygenase, EC 1.14.14.5
   Reduced FMN + Isethionic acid + O2 -> FMN + Glycolaldehyde + H2O + H+ + Sulfite  (cytosol)
   Genes: PP_0238 or PP_2765

12. FMNH2 dependent monooxygenase methanesulfonate, EC 1.14.14.34, 1.14.14.5, 1.14.14.
   Reduced FMN + Methanesulfonate + O2 -> Formaldehyde + FMN + H2O + H+ + Sulfite  (cytosol)
   Genes: PP_0238

13. FMNH2 dependent monooxygenase ethanesulfonate
   Ethanesulfonate + Reduced FMN + O2 -> Acetaldehyde + FMN + H2O + H+ + Sulfite  (cytosol)
   Genes: PP_0238

14. FMNH2 dependent monooxygenase butanesulfonate, EC 1.14.14.5
   Butanesulfonate + Reduced FMN + O2 -> Butanal + FMN + H2O + H+ + Sulfite  (cytosol)
   Genes: PP_0238

15. FMNH2 dependent monooxygenase sulfoacetate
   Reduced FMN + O2 + Sulfoacetate -> FMN + Glyoxylate + H2O + H+ + Sulfite  (cytosol)
   Genes: PP_0238

16. iron transport from ferric dicitrate via ABC system periplasm
   ATP [cytosol] + Fe(III)dicitrate [compartment p] + H2O [cytosol] -> ADP [cytosol] + 2 Citrate [cytosol] + Iron (Fe3+) [cytosol] + H+ [cytosol] + Phosphate [cytosol]
   Genes: PP_2417 and PP_2416 and PP_2418

17. ferrichrome transport via ABC system periplasm, EC 3.6.3.34
   ATP [cytosol] + Ferrichrome [compartment p] + H2O [cytosol] -> ADP [cytosol] + Ferrichrome [cytosol] + H+ [cytosol] + Phosphate [cytosol]
   Genes: PP_2417 and PP_2416 and PP_2418

18. Ferrichrome reductase
   FADH2 + 2 Ferrichrome -> FAD + 2 Fe2+ + 2 Ferrichrome minus Fe(III) + 2 H+  (cytosol)

19. ferrichrome minus Fe secretion to periplasm
   Ferrichrome minus Fe(III) [cytosol] + H+ [compartment p] -> Ferrichrome minus Fe(III) [compartment p] + H+ [cytosol]

20. ferrichrome minus Fe secretion to extracellular
   Ferrichrome minus Fe(III) [compartment p] + H+ [compartment p] -> Ferrichrome minus Fe(III) [extracellular space] + H+ [cytosol]

21. ferrichrome Fe III loading reaction spontaneous
   Iron (Fe3+) + Ferrichrome minus Fe(III) -> Ferrichrome  (extracellular space)
   Genes: PP_s0001

22. Ferrichrome reductase
   2 Ferrichrome + Reduced FMN -> 2 Fe2+ + 2 Ferrichrome minus Fe(III) + FMN + 2 H+  (cytosol)

23. Fe enterobactin transport via ABC system periplasm, EC 3.6.3.34
   ATP [cytosol] + Fe-enterobactin [compartment p] + H2O [cytosol] -> ADP [cytosol] + Fe-enterobactin [cytosol] + H+ [cytosol] + Phosphate [cytosol]

24. Fe enterobactin reduction Fe III unloading
   FADH2 + 2 Fe-enterobactin -> 2 Enterochelin + FAD + 2 Fe2+ + 2 H+  (cytosol)

25. Fe enterobactin reduction Fe III unloading
   2 Fe-enterobactin + Reduced FMN -> 2 Enterochelin + 2 Fe2+ + FMN + 2 H+  (cytosol)

26. enterochelin transport secretion periplasm
   Enterochelin [compartment p] + H+ [compartment p] -> Enterochelin [extracellular space] + H+ [cytosol]

27. enterobactin Fe III binding spontaneous
   Enterochelin + Iron (Fe3+) -> Fe-enterobactin  (extracellular space)
   Genes: PP_s0001

28. ferroxamine transport via ABC system periplasm
   ATP [cytosol] + Generic ferrioxamine-Fe-III [compartment p] + H2O [cytosol] -> ADP [cytosol] + Generic ferrioxamine-Fe-III [cytosol] + H+ [cytosol] + Phosphate [cytosol]
   Genes: PP_2417 and PP_2416 and PP_2418

29. ferroxamine reductase
   FADH2 + 2 Generic ferrioxamine-Fe-III -> FAD + 2 Fe2+ + 2 Ferroxamine minus Fe(3) + 2 H+  (cytosol)

30. ferroxamine minus Fe3 secretion to periplasm
   Ferroxamine minus Fe(3) [cytosol] + H+ [compartment p] -> Ferroxamine minus Fe(3) [compartment p] + H+ [cytosol]

31. ferroxamine minus Fe3 secretion to extracellular
   Ferroxamine minus Fe(3) [compartment p] + H+ [compartment p] -> Ferroxamine minus Fe(3) [extracellular space] + H+ [cytosol]

32. ferroxamine Fe3 loading reaction spontaneous
   Iron (Fe3+) + Ferroxamine minus Fe(3) -> Generic ferrioxamine-Fe-III  (extracellular space)
   Genes: PP_s0001

33. ferroxamine reductase
   2 Generic ferrioxamine-Fe-III + Reduced FMN -> 2 Fe2+ + 2 Ferroxamine minus Fe(3) + FMN + 2 H+  (cytosol)

34. Hydrogen sulfide oxidation
   Hydrogen sulfide + 2 O2 -> 2 H+ + Sulfate  (cytosol)
   Genes: PP_s0001

35. mercury Hg2 transport out via proton antiport periplasm
   H+ [compartment p] + Mercury charged 2 [cytosol] -> H+ [cytosol] + Mercury charged 2 [compartment p]
   Genes: PP_4774

36. magnesium 2 transport in via diffusion
   Magnesium [compartment p] -> Magnesium [cytosol]
   Genes: PP_4471 or PP_1843

37. molybdate transport via ABC system periplasm, EC 3.6.3.29
   ATP [cytosol] + H2O [cytosol] + Molybdate [compartment p] -> ADP [cytosol] + H+ [cytosol] + Molybdate [cytosol] + Phosphate [cytosol]
   Genes: PP_3828 and PP_3829 and PP_3830

38. sodium proton antiporter HNA is 2 periplasm
   2 H+ [compartment p] + Sodium [cytosol] -> 2 H+ [cytosol] + Sodium [compartment p]
   Genes: PP_3958

39. sodium transport out via proton antiport cytoplasm to periplasm
   H+ [compartment p] + Sodium [cytosol] -> H+ [cytosol] + Sodium [compartment p]
   Genes: PP_2230 and PP_2229 and PP_2228 and PP_2227 and PP_2226 and PP_2225

40. ammonia reversible transport periplasm
   Ammonium [compartment p] <-> Ammonium [cytosol]
   Genes: PP_5233 or PP_2106

41. nitrite transport in via proton symport reversible periplasm
   H+ [compartment p] + Nitrite [compartment p] <-> H+ [cytosol] + Nitrite [cytosol]
   Genes: yfdC [PP_1156] or PP_2092

42. NO transport diffusion
   Nitric oxide [compartment p] <-> Nitric oxide [cytosol]

43. o2 transport via diffusion periplasm
   O2 [compartment p] <-> O2 [cytosol]
   Genes: PP_s0001

44. phosphate reversible transport via symport periplasm
   H+ [compartment p] + Phosphate [compartment p] <-> H+ [cytosol] + Phosphate [cytosol]
   Genes: PP_1373 or PP_4103

45. phosphate transport via ABC system uptake periplasm, EC 3.6.3.27
   ATP [cytosol] + H2O [cytosol] + Phosphate [compartment p] -> ADP [cytosol] + H+ [cytosol] + 2 Phosphate [cytosol]
   Genes: (PP_2658 and PP_2659 and PP_2657 and PP_2656) or (PP_5327 and PP_5326 and PP_5328 and PP_5329)

46. selenatenate transport via ABC system periplasm
   ATP [cytosol] + H2O [cytosol] + Selenate [compartment p] -> ADP [cytosol] + H+ [cytosol] + Phosphate [cytosol] + Selenate [cytosol]
   Genes: (PP_0233 and PP_0232 and PP_0231) or (PP_0237 and PP_0240 and PP_0239) or (PP_5168 and PP_5171 and PP_5170 and PP_4305) or (PP_5168 and PP_5171 and PP_5170 and PP_5169)

47. SO2 transport via diffusion periplasm
   Sulfur dioxide [compartment p] <-> Sulfur dioxide [cytosol]
   Genes: PP_s0001

48. sulfate transport in via proton symport periplasm to cytoplasm
   H+ [compartment p] + Sulfate [compartment p] -> H+ [cytosol] + Sulfate [cytosol]
   Genes: PP_0718 or PP_1407

49. sulfate transport via ABC system periplasm, EC 3.6.3.25
   ATP [cytosol] + H2O [cytosol] + Sulfate [compartment p] -> ADP [cytosol] + H+ [cytosol] + Phosphate [cytosol] + Sulfate [cytosol]
   Genes: (PP_5168 and PP_5171 and PP_5170 and PP_5169) or (PP_5168 and PP_5170 and PP_5169 and PP_4305)

50. thiosulfate transport via ABC system periplasm, EC 3.6.3.25
   ATP [cytosol] + H2O [cytosol] + Thiosulfate [compartment p] -> ADP [cytosol] + H+ [cytosol] + Phosphate [cytosol] + Thiosulfate [cytosol]
   Genes: (PP_5168 and PP_5171 and PP_5170 and PP_5169) or (PP_5168 and PP_5170 and PP_5169 and PP_4305)

51. tungstate transport via ABC system periplasm, EC 3.6.3.55
   ATP [cytosol] + H2O [cytosol] + Tungstate [compartment p] -> ADP [cytosol] + H+ [cytosol] + Phosphate [cytosol] + Tungstate [cytosol]
   Genes: PP_3828 and PP_3829 and PP_3830

52. arsenate reductase, EC 1.20.4.1
   Arsenate + 2 Reduced glutathione -> Arsenite + Oxidized glutathione + H2O  (cytosol)
   Genes: PP_1645 or PP_1928 or 12633_02279

53. Cadmium Cd2 ABC transporter periplasm, EC 3.6.3.3, 3.6.3.46
   ATP [cytosol] + Cadmium [cytosol] + H2O [cytosol] -> ADP [cytosol] + Cadmium [compartment p] + H+ [cytosol] + Phosphate [cytosol]
   Genes: PP_5139

54. cadmium 2 transport in via permease no H
   Cadmium [compartment p] -> Cadmium [cytosol]

55. cadmium Cd2 transport out via proton antiport periplasm
   Cadmium [cytosol] + H+ [compartment p] -> Cadmium [compartment p] + H+ [cytosol]
   Genes: PP_4774

56. cobalt Co2 transport out via proton antiport periplasm
   Co2+ [cytosol] + H+ [compartment p] -> Co2+ [compartment p] + H+ [cytosol]
   Genes: PP_4774

57. cobalt transport in via permease no H
   Co2+ [compartment p] -> Co2+ [cytosol]
   Genes: PP_2955 or PP_1843

58. Copper Cu2 ABC transporter periplasm, EC 3.6.3, 3.6.3.4
   ATP [cytosol] + Copper [cytosol] + H2O [cytosol] -> ADP [cytosol] + Copper [compartment p] + H+ [cytosol] + Phosphate [cytosol]
   Genes: PP_0586

59. copper transport in via permease no H
   Copper [compartment p] -> Copper [cytosol]

60. Potassium ABC transporter periplasm, EC 3.6.3.10, 3.6.3.12
   ATP [cytosol] + H2O [cytosol] + Potassium [compartment p] -> ADP [cytosol] + H+ [cytosol] + Potassium [cytosol] + Phosphate [cytosol]
   Genes: PP_4161 and PP_4160 and PP_4159

61. potassium transport out via proton antiport periplasm
   H+ [compartment p] + Potassium [cytosol] -> H+ [cytosol] + Potassium [compartment p]
   Genes: PP_5246 or PP_5066 or (PP_2230 and PP_2229 and PP_2228 and PP_2227 and PP_2226 and PP_2225) or PP_0713

62. potassium transport in via proton symport periplasm
   H+ [compartment p] + Potassium [compartment p] -> H+ [cytosol] + Potassium [cytosol]
   Genes: PP_1200 or (PP_0065 and PP_4507)

63. manganese Mn2 transport out via proton antiport periplasm
   H+ [compartment p] + Manganese [cytosol] -> H+ [cytosol] + Manganese [compartment p]
   Genes: PP_4774

64. manganese transport via ABC system periplasm, EC 3.6.3.35
   ATP [cytosol] + H2O [cytosol] + Manganese [compartment p] -> ADP [cytosol] + H+ [cytosol] + Manganese [cytosol] + Phosphate [cytosol]
   Genes: PP_3801 and PP_3802 and PP_3803

65. nickle Ni2 transport out via proton antiport periplasm
   H+ [compartment p] + Nickel [cytosol] -> H+ [cytosol] + Nickel [compartment p]
   Genes: PP_4774

66. nickel 2 transport in via permease no H
   Nickel [compartment p] -> Nickel [cytosol]
   Genes: PP_1843

67. Nickle (Ni+2) ABC transporter (periplasm), EC 3.6.3.24
   ATP [cytosol] + H2O [cytosol] + Nickel [cytosol] -> ADP [cytosol] + H+ [cytosol] + Nickel [compartment p] + Phosphate [cytosol]
   Genes: PP_3345 or PP_3346

68. nickel transport via ABC system uptake periplasm, EC 3.6.3.24
   ATP [cytosol] + H2O [cytosol] + Nickel [compartment p] -> ADP [cytosol] + H+ [cytosol] + Nickel [cytosol] + Phosphate [cytosol]
   Genes: PP_3342 and PP_3343 and PP_3344 and PP_3345 and PP_3346

69. selenate glutathione reductase
   4 Reduced glutathione + 2 H+ + Selenite -> Selenodiglutathione + Oxidized glutathione + 3 H2O  (cytosol)

70. selenate glutathione reductase II
   Selenodiglutathione + H+ + NADPH -> Glutathiolselenolate + Reduced glutathione + NADP+  (cytosol)

71. selenate glutathione reductase III
   Glutathiolselenolate + NADPH -> Reduced glutathione + NADP+ + Selenide  (cytosol)

72. Zinc Zn2 ABC transporter efflux periplasm, EC 3.6.3.5
   ATP [cytosol] + H2O [cytosol] + Zinc [cytosol] -> ADP [cytosol] + H+ [cytosol] + Phosphate [cytosol] + Zinc [compartment p]
   Genes: PP_0041 or PP_5139

73. zinc Zn2 transport via ABC system periplasm, EC 3.6.3.5
   ATP [cytosol] + H2O [cytosol] + Zinc [compartment p] -> ADP [cytosol] + H+ [cytosol] + Phosphate [cytosol] + Zinc [cytosol]
   Genes: (PP_0120 and PP_0117 and PP_0118) or (PP_3801 and PP_3802 and PP_3803)

74. zinc Zn2 transport out via proton antiport periplasm
   H+ [compartment p] + Zinc [cytosol] -> H+ [cytosol] + Zinc [compartment p]
   Genes: PP_4774

Genes: PP_5385, PP_5386, PP_5387, PP_5388, PP_s0001, PP_1645, PP_1928, 12633_02279, PP_0928, PP_5139, PP_4774, PP_3959, PP_2955, PP_1843, PP_0586, PP_0238, PP_2765, PP_2417, PP_2416, PP_2418, PP_4881, PP_4882, PP_1078, PP_5196, PP_5195, PP_5380, PP_2205, PP_1082, PP_4161, PP_4160, PP_4159, PP_1200, PP_0065, PP_4507, PP_5246, PP_5066, PP_2230, PP_2229, PP_2228, PP_2227, PP_2226, PP_2225, PP_0713, PP_4471, PP_3801, PP_3802, PP_3803, PP_3828, PP_3829, PP_3830, PP_3958, PP_5233, PP_2106, PP_3342, PP_3343, PP_3344, PP_3345, PP_3346, yfdC, PP_2092, PP_1373, PP_4103, PP_2658, PP_2659, PP_2657, PP_2656, PP_5327, PP_5326, PP_5328, PP_5329, PP_0233, PP_0232, PP_0231, PP_0237, PP_0240, PP_0239, PP_5168, PP_5171, PP_5170, PP_4305, PP_5169, PP_0718, PP_1407, PP_0041, PP_0120, PP_0117, PP_0118

Subsystem: Inorganic Ion Transport and Metabolism